bin_022 (David-Lee86/min-com-choc): fructan biosynthesis
Organism: an organism or community that the file does not name
5 reactions and 2 genes.

1. Sucrose:sucrose 1F-beta-D-fructosyltransferase
   2 sucrose => 1-kestotriose + D-glucopyranose  (cytosol)

2. RXN-1801
   2 1-kestotriose => 1,1-kestotetraose + sucrose  (cytosol)

3. RXN-1802
   1-kestotriose + sucrose => neokestose + sucrose  (cytosol)

4. RXN-1804
   1-kestotriose + sucrose => 1,6-kestotetraose + D-glucopyranose  (cytosol)
   Genes: (bin_022_contig118_28385_28918_-) or (bin_022_contig118_28881_29750_-)

5. RXN-1803
   2 sucrose => 6-kestotriose + D-glucopyranose  (cytosol)
   Genes: (bin_022_contig118_28385_28918_-) or (bin_022_contig118_28881_29750_-)

Genes: bin_022_contig118_28385_28918_-, bin_022_contig118_28881_29750_-